Pathway: Integrated stress response (ISR) signaling pathway - Pseudomonas protegens Cab57
KEGG pathway ppro04156
Organism: Pseudomonas protegens Cab57 (Prokaryotes > Bacteria > other Gammaproteobacteria > Pseudomonas)
Derived from the reference map by orthology, which does not show that the pathway is active here.
Class: Cellular Processes > Cell growth and death

## Genes
* dnaK (PPC_0862): molecular chaperone DnaK [K04043]
* groEL (PPC_4847): chaperonin GroEL [K04077; EC 5.6.1.7]
* PPC_1783: heat shock protein 90 [K04079]
* PPC_5928: glutathione-specific gamma-glutamylcyclotransferase [K07232; EC 4.3.2.7]
* PPC_t11: tRNA-Met [K14230]
* PPC_t13: tRNA-Met [K14230]
* PPC_t14: tRNA-Met [K14230]
* PPC_t55: tRNA-Met [K14230]
* PPC_t68: tRNA-Met [K14230]
